AGORA2 Pseudomonas fluorescens R124: Unassigned
Organism: Pseudomonas fluorescens R124
5 reactions and 6 genes.
Reactions are grouped by the subsystem they have in other AGORA2 strains.

1. Propanoate:CoA ligase (AMP-forming) irreversible (r0318i)
   ATP + H+ + Propionate -> Propinol adenylate + Diphosphate  (cytoplasm)
   Genes: I1A_RS20520 or I1A_RS23255

2. Propinol Adenylate:Coa Ligase (AMP-Forming) Ec:6.2.1.17 Ec:6.2.1.1 (r0220)
   Propinol adenylate + CoA <-> AMP + H+ + Propanoyl-CoA  (cytoplasm)
   Genes: I1A_RS23255 or I1A_RS20520

3. ATP:(R)-Glycerate 3-Phosphotransferase Ec:2.7.1.31 (r0339)
   ATP + D-glycerate -> 3-Phospho-D-glycerate + ADP + H+  (cytoplasm)
   Genes: I1A_RS07910 or I1A_RS12735

4. Isocitrate:NADP+ Oxidoreductase (Decarboxylating) Ec:1.1.1.42 (r0422)
   Isocitrate + NADP+ <-> oxalatosuccinate(3-) + H+ + NADPH  (cytoplasm)
   Genes: I1A_RS10370 or I1A_RS10365

5. Oxalosuccinate:NADP+ Oxidoreductase (Decarboxylating) Ec:1.1.1.42 (r0082)
   oxalatosuccinate(3-) + H+ -> 2-Oxoglutarate + CO2  (cytoplasm)
   Genes: I1A_RS10365 or I1A_RS10370

Genes: I1A_RS10365, I1A_RS10370, I1A_RS23255, I1A_RS20520, I1A_RS07910, I1A_RS12735